One subsystem of Sphingomonas_sp_MAG_02_testmultiplegenomes (TheMEMOLab/SalmonMicrobialGenomeAtlas_SMGA), a genome-scale metabolic model of an organism or community that the file does not name: 11 reactions and 12 genes.
The model file names no subsystems; reactions are grouped by the subsystem or pathway that their identifiers have in BiGG, VMH, KEGG or MetaCyc, so a group may be only a fragment of its pathway.

1. N Formyl L glutamate amidohydrolase, EC 3.5.1.68
   H2O + nforglu <=> L-Glutamate + Formate  (cytosol)
   Genes: Sphingomonas_sp._MAG_02__testmultiplegenomes.RAST.CDS.1802

2. 5 Amino 2 oxopentanoate 2 oxoglutarate aminotransferase, EC 2.6.1.9
   2-Oxoglutarate + L-Histidinol phosphate <=> L-Glutamate + 3-(Imidazol-4-yl)-2-oxopropyl phosphate  (cytosol)
   Genes: Sphingomonas_sp._MAG_02__testmultiplegenomes.RAST.CDS.1043 and Sphingomonas_sp._MAG_02__testmultiplegenomes.RAST.CDS.1043

3. 1 5 phospho D ribosyl ATP diphosphate phospho alpha D ribosyl transferase, EC 2.4.2.17
   ATP + 5-Phospho-alpha-D-ribose 1-diphosphate => H+ + Diphosphate + 1-(5-Phosphoribosyl)-ATP  (cytosol)
   Genes: Sphingomonas_sp._MAG_02__testmultiplegenomes.RAST.CDS.2907

4. Phosphoribosyl ATP pyrophosphohydrolase, EC 3.6.1.31
   H2O + 1-(5-Phosphoribosyl)-ATP => 2 H+ + Diphosphate + 1-(5-Phosphoribosyl)-AMP  (cytosol)
   Genes: Sphingomonas_sp._MAG_02__testmultiplegenomes.RAST.CDS.978 or Sphingomonas_sp._MAG_02__testmultiplegenomes.RAST.CDS.3047

5. 1 5 phospho D ribosyl AMP 1 6 hydrolase, EC 3.5.4.19
   H2O + 1-(5-Phosphoribosyl)-AMP <=> 1-(5-Phosphoribosyl)-5-[(5-phosphoribosylamino)methylideneamino]imidazole-4-carboxamide  (cytosol)
   Genes: Sphingomonas_sp._MAG_02__testmultiplegenomes.RAST.CDS.568 or Sphingomonas_sp._MAG_02__testmultiplegenomes.RAST.CDS.978 or Sphingomonas_sp._MAG_02__testmultiplegenomes.RAST.CDS.3047

6. N 5 Phospho D ribosylformimino 5 amino 1 5 phospho D ribosyl 4 imidazolecarboxamide ketol isomerase, EC 5.3.1.16
   H+ + 1-(5-Phosphoribosyl)-5-[(5-phosphoribosylamino)methylideneamino]imidazole-4-carboxamide <=> 5-[(5-phospho-1-deoxyribulos-1-ylamino)methylideneamino]-1-(5-phosphoribosyl)imidazole-4-carboxamide  (cytosol)
   Genes: Sphingomonas_sp._MAG_02__testmultiplegenomes.RAST.CDS.975

7. R04558, EC 2.4.2.-, 4.1.3.-, 4.3.2.10
   L-Glutamine + 5-[(5-phospho-1-deoxyribulos-1-ylamino)methylideneamino]-1-(5-phosphoribosyl)imidazole-4-carboxamide => 2 H+ + L-Glutamate + D-erythro-1-(Imidazol-4-yl)glycerol 3-phosphate + 5-Amino-1-(5-Phospho-D-ribosyl)imidazole-4-carboxamide  (cytosol)
   Genes: Sphingomonas_sp._MAG_02__testmultiplegenomes.RAST.CDS.2941 or Sphingomonas_sp._MAG_02__testmultiplegenomes.RAST.CDS.976

8. D erythro 1 Imidazol 4 ylglycerol 3 phosphate hydro lyase, EC 4.2.1.19
   D-erythro-1-(Imidazol-4-yl)glycerol 3-phosphate => H2O + 3-(Imidazol-4-yl)-2-oxopropyl phosphate  (cytosol)
   Genes: Sphingomonas_sp._MAG_02__testmultiplegenomes.RAST.CDS.2939

9. L Histidinol phosphate phosphohydrolase, EC 3.1.3.15
   H2O + L-Histidinol phosphate => Phosphate + L-Histidinol  (cytosol)
   Genes: Sphingomonas_sp._MAG_02__testmultiplegenomes.RAST.CDS.1506

10. L Histidinol NAD plus oxidoreductase, EC 1.1.1.23
   NAD+ + L-Histidinol <=> H+ + NADH + histl_L  (cytosol)
   Genes: Sphingomonas_sp._MAG_02__testmultiplegenomes.RAST.CDS.1303

11. L histidinal NAD plus oxidoreductase, EC 1.1.1.23
   H2O + NAD+ + histl_L => 2 H+ + NADH + L-Histidine  (cytosol)
   Genes: Sphingomonas_sp._MAG_02__testmultiplegenomes.RAST.CDS.1303

Genes: Sphingomonas_sp._MAG_02__testmultiplegenomes.RAST.CDS.1802, Sphingomonas_sp._MAG_02__testmultiplegenomes.RAST.CDS.2907, Sphingomonas_sp._MAG_02__testmultiplegenomes.RAST.CDS.1303, Sphingomonas_sp._MAG_02__testmultiplegenomes.RAST.CDS.1506, Sphingomonas_sp._MAG_02__testmultiplegenomes.RAST.CDS.1043, Sphingomonas_sp._MAG_02__testmultiplegenomes.RAST.CDS.2939, Sphingomonas_sp._MAG_02__testmultiplegenomes.RAST.CDS.978, Sphingomonas_sp._MAG_02__testmultiplegenomes.RAST.CDS.3047, Sphingomonas_sp._MAG_02__testmultiplegenomes.RAST.CDS.568, Sphingomonas_sp._MAG_02__testmultiplegenomes.RAST.CDS.2941, Sphingomonas_sp._MAG_02__testmultiplegenomes.RAST.CDS.976, Sphingomonas_sp._MAG_02__testmultiplegenomes.RAST.CDS.975

Subsystem: Histidine metabolism